One subsystem of Gut microbiome atlas model msp_0823, a genome-scale metabolic model of [Ruminococcus] sp. CAG:724 (metagenomic species pangenome msp_0823): 3 reactions.
The model file names no subsystems; reactions are grouped by the subsystem or pathway that their identifiers have in BiGG, VMH, KEGG or MetaCyc, so a group may be only a fragment of its pathway.

- H2O + trans-2-Enoyl-OPC8-CoA → 3-Hydroxy-OPC8-CoA in the cytosol. rxn07679 (EC 4.2.1.17, 4.2.1.74), no gene assigned.
- H2O + trans-2-Enoyl-OPC6-CoA → 3-Hydroxy-OPC6-CoA in the cytosol. rxn07683 (EC 4.2.1.17, 4.2.1.74), no gene assigned.
- H2O + trans-2-Enoyl-OPC4-CoA → 3-Hydroxy-OPC4-CoA in the cytosol. rxn07687 (EC 4.2.1.17, 4.2.1.74), no gene assigned.

Subsystem: alpha-Linolenic acid metabolism